Sulfur metabolism in Lachnospiraceae bacterium TF01-11 / [Clostridium] sp. CAG:122 (metagenomic species pangenome msp_0175)
Subsystem of Gut microbiome atlas model msp_0175, a genome-scale metabolic model of Lachnospiraceae bacterium TF01-11 / [Clostridium] sp. CAG:122 (metagenomic species pangenome msp_0175). It holds 7 reactions.
The model file names no subsystems; reactions are grouped by the subsystem or pathway that their identifiers have in BiGG, VMH, KEGG or MetaCyc, so a group may be only a fragment of its pathway.

- H2O + 3-phosphoadenylylsulfate => Phosphate + H+ + APS in the cytosol. 3'-Phospho-5'-adenylyl sulfate 3'(2')-phosphohydrolase (EC 3.1.3.7), no gene assigned.
- APS + FADH2 => FAD + AMP + Sulfite in the cytosol. AMP,sulfite:(FAD) oxidoreductase (EC 1.8.99.2), no gene assigned.
- H2O + O2 + Sulfite => H2O2 + Sulfate + H+ in the cytosol. Sulfite:oxygen oxidoreductase (EC 1.8.3.1), no gene assigned.
- 3 NADPH + 4 H+ + Sulfite => 3 H2O + 3 NADP + H2S in the cytosol. hydrogen-sulfide:NADP+ oxidoreductase (EC 1.8.1.2, 1.8.2.2), no gene assigned.
- Sulfite + Thiocyanate => HCN + H2S2O3 in the cytosol. thiosulfate:cyanide sulfurtranserase (EC 2.8.1.1), no gene assigned.
- 6 H+ + Sulfite + 6 Reducedferredoxin => 3 H2O + H2S + 6 Oxidizedferredoxin in the cytosol. Hydrogen-sulfide:ferredoxin oxidoreductase (EC 1.8.7.1), no gene assigned.
- 3-phosphoadenylylsulfate + trdrd => Adenosine 3-5-bisphosphate + Sulfite + trdox in the cytosol. adenosine 3',5'-bisphosphate,sulfite:oxidized-thioredoxin oxidoreductase (EC 1.8.4.8), no gene assigned.